Cholesterol metabolism in Cutibacterium acnes HL082PA1
Subsystem of AGORA2 Cutibacterium acnes HL082PA1, a genome-scale metabolic model of Cutibacterium acnes HL082PA1, version 2.01. It holds 4 reactions and 3 genes.

1. Dimethylallyltranstransferase (DMATT), EC 2.5.1.1
   Dimethylallyl diphosphate + Isopentenyl diphosphate → Geranyl diphosphate + Diphosphate  (cytosol)
   Genes: unknown genes and HMPREF9618_RS00880 and unknown gene

2. Geranyltranstransferase (GRTT), EC 2.5.1.10
   Geranyl diphosphate + Isopentenyl diphosphate → Farnesyl diphosphate + Diphosphate  (cytosol)
   Genes: HMPREF9618_RS04335 or unknown genes and HMPREF9618_RS00880 and unknown gene)

3. Farnesyltranstransferase (FRTT), EC 2.5.1.29
   Farnesyl diphosphate + Isopentenyl diphosphate → 2-trans,6-trans,10-trans-geranylgeranyl diphosphate(3-) + Diphosphate  (cytosol)
   Genes: HMPREF9618_RS04335 or HMPREF9618_RS00880

4. Squalene epoxidase (nad[c]) (SQLE)
   H+ + NADH + O2 + squalene → (S)-2,3-epoxysqualene + H2O + NAD+  (cytosol)
   Genes: WP_002516078.1